One subsystem of Path2Models BMID000000142506, a genome-scale metabolic model of Neisseria meningitidis serogroup B (strain G2136): 9 reactions and 5 genes.
The model assigns no subsystems; reactions are grouped by the KEGG pathway of their KEGG reaction, so a group may be only a fragment of its pathway. Arrows are two-way because the pipeline did not curate directions.

reaction | equation | compartment | EC | gene rule | PMID
Pyridoxamine:oxygen oxidoreductase (deaminating) | H2O + dioxygen + pyridoxaminium(1+) ⇌ NH4(+) + hydrogen peroxide + pyridoxal | intracellular | 1.4.3.5 | NMBG2136_1259 | -
Pyridoxamine-5'-phosphate:oxygen oxidoreductase (deaminating) | H2O + pyridoxamine 5'-phosphate(1-) + dioxygen ⇌ NH4(+) + pyridoxal 5'-phosphate + hydrogen peroxide | intracellular | 1.4.3.5 | NMBG2136_1259 | -
Pyridoxine 5-phosphate:oxygen oxidoreductase | dioxygen + pyridoxine 5'-phosphate(2-) ⇌ pyridoxal 5'-phosphate + hydrogen peroxide | intracellular | 1.4.3.5 | NMBG2136_1259 | -
Pyridoxine:oxygen oxidoreductase (deaminating) | dioxygen + pyridoxine ⇌ hydrogen peroxide + pyridoxal | intracellular | 1.1.3.12, 1.4.3.5 | NMBG2136_1259 | -
Pyridoxine:NADP+ 4-oxidoreductase | H(+) + pyridoxal + NADPH ⇌ pyridoxine + NADP(+) | intracellular | 1.1.1.65 | NMBG2136_1259 | -
NAD-dependent threonine 4-phosphate dehydrogenase | 2 H(+) + NADH(2-) + (2S)-2-amino-3-oxo-4-(phosphonatooxy)butanoate ⇌ 4-(phosphonooxy)-L-threonine + NAD(+) | intracellular | 1.1.1.262 | NMBG2136_0192 | -
O-Phospho-4-hydroxy-L-threonine phospho-lyase (adding water) | H2O + 4-(phosphonooxy)-L-threonine ⇌ 4-hydroxy-L-threonine + phosphate | intracellular | 4.2.3.1 | NMBG2136_1144 | -
O-Phospho-4-hydroxy-L-threonine:2-oxoglutarate aminotransferase | 2-oxoglutarate + 4-(phosphonooxy)-L-threonine ⇌ (R)-3-hydroxy-2-oxo-4-(phosphonatoooxy)butanoate + L-glutamate | intracellular | 2.6.1.52 | NMBG2136_1510 | -
pyridoxine 5'-phosphate synthase | H(+) + 2 H2O + pyridoxine 5'-phosphate(2-) + phosphate ⇌ 3-ammonio-2-oxopropyl phosphate(1-) + 1-deoxy-D-xylulose 5-phosphate(2-) | intracellular | 2.6.99.2 | NMBG2136_1653 | -

Subsystem: Vitamin B6 metabolism